Monobactam biosynthesis - Alteromonas mediterranea UM4b
KEGG pathway amad00261
Organism: Alteromonas mediterranea UM4b (Prokaryotes > Bacteria > other Gammaproteobacteria > Alteromonas)
Projected from a reference pathway through KEGG orthologs, so not all of it need apply to this organism.
Class: Metabolism > Biosynthesis of other secondary metabolites

Reactions
- L-Aspartate => 4-Phospho-L-aspartate. ATP + L-Aspartate <=> ADP + 4-Phospho-L-aspartate (R00480, EC 2.7.2.4). Catalysed by aspartate kinase: I636_03655; bifunctional aspartokinase / homoserine dehydrogenase 1: thrA (I636_14820).
- Sulfate => Adenylyl sulfate. ATP + Sulfate <=> Diphosphate + Adenylyl sulfate (R00529, EC 2.7.7.4). Catalysed by sulfate adenylyltransferase subunit 1: I636_06625, I636_06670; sulfate adenylyltransferase subunit 2: I636_06640, I636_06685.
- Pyruvate + L-Aspartate 4-semialdehyde => (2S,4S)-4-Hydroxy-2,3,4,5-tetrahydrodipicolinate. L-Aspartate 4-semialdehyde + Pyruvate <=> (2S,4S)-4-Hydroxy-2,3,4,5-tetrahydrodipicolinate + H2O (R10147, EC 4.3.3.7). Catalysed by 4-hydroxy-tetrahydrodipicolinate synthase: I636_10765.
- (2S,4S)-4-Hydroxy-2,3,4,5-tetrahydrodipicolinate => 2,3,4,5-Tetrahydrodipicolinate. 2,3,4,5-Tetrahydrodipicolinate + NAD+ + H2O <=> (2S,4S)-4-Hydroxy-2,3,4,5-tetrahydrodipicolinate + NADH + H+ (R04198, EC 1.17.1.8). Catalysed by 4-hydroxy-tetrahydrodipicolinate reductase: I636_07610.
- (2S,4S)-4-Hydroxy-2,3,4,5-tetrahydrodipicolinate => 2,3,4,5-Tetrahydrodipicolinate. 2,3,4,5-Tetrahydrodipicolinate + NADP+ + H2O <=> (2S,4S)-4-Hydroxy-2,3,4,5-tetrahydrodipicolinate + NADPH + H+ (R04199, EC 1.17.1.8). Catalysed by 4-hydroxy-tetrahydrodipicolinate reductase: I636_07610.

Other genes on the map
- I636_07095: aspartate-semialdehyde dehydrogenase [K00133; EC 1.2.1.11]
- I636_12285: aspartate-semialdehyde dehydrogenase [K00133; EC 1.2.1.11]
